Path2Models BMID000000140725: Terpenoid backbone biosynthesis
Organism: Rickettsia typhi (strain ATCC VR-144 / Wilmington)
4 reactions and 4 genes.
The model assigns no subsystems; reactions are grouped by the KEGG pathway of their KEGG reaction, so a group may be only a fragment of its pathway. Arrows are two-way because the pipeline did not curate directions.

- CoA + acetoacetyl-CoA(4-) <-> 2 acetyl-CoA(4-) in the intracellular. Acetyl-CoA:acetyl-CoA C-acetyltransferase (EC 2.3.1.16, 2.3.1.9), encoded by RT0722.
- Dimethylallyl diphosphate <-> Isopentenyl diphosphate in the intracellular. Isopentenyl-diphosphate delta3-delta2-isomerase (EC 5.3.3.2), encoded by RT0439.
- Farnesyl diphosphate + 8 Isopentenyl diphosphate <-> 8 diphosphate(3-) + Undecaprenyl diphosphate in the intracellular. (2E,6E)-farnesyl-diphosphate:isopentenyl-diphosphate cistransferase (adding 8 isopentenyl units) (EC 2.5.1.31), encoded by RT0411.
- Farnesyl diphosphate + 5 Isopentenyl diphosphate <-> 5 diphosphate(3-) + all-trans-Octaprenyl diphosphate in the intracellular. (2E,6E)-farnesyl-diphosphate:isopentenyl-diphosphate farnesyltranstransferase (adding 5 isopentenyl units) (EC 2.5.1.90), encoded by RT0466.